Streptomycin biosynthesis in Bifidobacterium breve (strain ACS-071-V-Sch8b)
Subsystem of Path2Models BMID000000141922, a genome-scale metabolic model of Bifidobacterium breve (strain ACS-071-V-Sch8b). It holds 5 reactions and 6 genes.
The model assigns no subsystems; reactions are grouped by the KEGG pathway of their KEGG reaction, so a group may be only a fragment of its pathway. Arrows are two-way because the pipeline did not curate directions.

reaction | equation | compartment | EC | gene rule | PMID
ATP:D-glucose 6-phosphotransferase | H(+) + beta-D-glucose 6-phosphate(2-) + ADP ⇌ ATP + D-glucopyranose | intracellular | 2.7.1.1, 2.7.1.2 | HMPREF9228_0172 or HMPREF9228_1538 | -
1D-myo-Inositol 3-phosphate phosphohydrolase | H2O + 1D-myo-inositol 3-phosphate(2-) ⇌ myo-inositol + phosphate | intracellular | 3.1.3.25 | HMPREF9228_0489 | -
dTDPglucose 4,6-hydro-lyase | H2O + dTDP-4-dehydro-6-deoxy-alpha-D-glucose ⇌ dTDP-alpha-D-glucose | intracellular | 4.2.1.46 | HMPREF9228_1885 | -
dTTP:alpha-D-glucose-1-phosphate thymidylyltransferase | H(+) + diphosphate(3-) + dTDP-alpha-D-glucose ⇌ H(+) + dTTP(3-) + alpha-D-glucose 1-phosphate(2-) | intracellular | 2.7.7.24, 2.7.7.33 | HMPREF9228_1883 | -
alpha-D-Glucose 1-phosphate 1,6-phosphomutase | beta-D-glucose 6-phosphate(2-) ⇌ alpha-D-glucose 1-phosphate(2-) | intracellular | 5.4.2.2, 5.4.2.5 | HMPREF9228_1648 | -

Genes: HMPREF9228_0172, HMPREF9228_1538, HMPREF9228_0489, HMPREF9228_1885, HMPREF9228_1883, HMPREF9228_1648